I2M19 (sirno/niche_expansion_data): Glycine, serine, alanine, and threonine metabolism
Organism: an organism or community that the file does not name
3 reactions and 2 genes.
The model file names no subsystems; reactions are grouped by the subsystem or pathway that their identifiers have in BiGG, VMH, KEGG or MetaCyc, so a group may be only a fragment of its pathway.

- L-2-Amino-3-oxobutanoate + Coenzyme A => Acetyl-CoA + Glycine in the cytosol. Glycine C acetyltransferase  irreversible (EC 2.3.1.37), encoded by SEED_fig_6666666_304706_peg_2035.
- L-Allo-threonine => Acetaldehyde + Glycine in the cytosol. L-allo-Threonine Aldolase (EC 4.1.2.5), encoded by SEED_fig_6666666_304706_peg_1268.
- L-Threonine => Acetaldehyde + Glycine in the cytosol. Threonine aldolase (EC 4.1.2.5), encoded by SEED_fig_6666666_304706_peg_1268.

Genes: SEED_fig_6666666_304706_peg_2035, SEED_fig_6666666_304706_peg_1268